One subsystem of Path2Models BMID000000142781, a genome-scale metabolic model of Pseudanabaena sp. PCC 7367: 5 reactions and 3 genes.
The model assigns no subsystems; reactions are grouped by the KEGG pathway of their KEGG reaction, so a group may be only a fragment of its pathway. Arrows are two-way because the pipeline did not curate directions.

reaction | equation | compartment | EC | gene rule | PMID
Phenylpyruvate:oxygen oxidoreductase (hydroxylating,decarboxylating) | CO(2) + (2-hydroxyphenyl)acetate ⇌ keto-phenylpyruvate + dioxygen | intracellular | 1.13.11.27 | Pse7367_0923 | -
L-Phenylalanine:oxygen oxidoreductase (deaminating) | H2O + dioxygen + L-phenylalanine ⇌ NH4(+) + keto-phenylpyruvate + hydrogen peroxide | intracellular | 1.4.3.2 | Pse7367_0814 or Pse7367_1327 | -
L-phenylalanine:NAD+ oxidoreductase (deaminating) | H2O + NAD(+) + L-phenylalanine ⇌ H(+) + NADH(2-) + NH4(+) + keto-phenylpyruvate | intracellular | 1.4.1.20, 1.4.1.9 | Pse7367_0814 or Pse7367_1327 | -
L-Phenylalanine:2-oxoglutarate aminotransferase | 2-oxoglutarate + L-phenylalanine ⇌ keto-phenylpyruvate + L-glutamate | intracellular | 2.6.1.1, 2.6.1.24, 2.6.1.42, 2.6.1.5, 2.6.1.57, 2.6.1.58, 2.6.1.60, 2.6.1.7, 2.6.1.9 | Pse7367_1327 or Pse7367_0814 | -
L-phenylalanine:pyruvate aminotransferase | pyruvate + L-phenylalanine ⇌ keto-phenylpyruvate + L-alanine zwitterion | intracellular | 2.6.1.58 | Pse7367_0814 or Pse7367_1327 | -

Subsystem: Phenylalanine metabolism